A KEGG organism pathway
Organism: Nostoc sphaeroides (Prokaryotes > Bacteria > Cyanobacteriota > Nostoc)
Projected from a reference pathway through KEGG orthologs, so not all of it need apply to this organism.

## Reaction sequence 1
1) Acetyl-[acyl-carrier protein] + Malonyl-[acyl-carrier protein] => Acetoacetyl-[acp]. Acetyl-[acyl-carrier protein] + Malonyl-[acyl-carrier protein] <=> Acetoacetyl-[acp] + CO2 + Acyl-carrier protein (R04355, EC 2.3.1.179). Catalysed by 3-oxoacyl-[acyl-carrier-protein] synthase II: GXM_04450, GXM_04622.
2) Acetoacetyl-[acp] => (3R)-3-Hydroxybutanoyl-[acyl-carrier protein]. (3R)-3-Hydroxybutanoyl-[acyl-carrier protein] + NADP+ <=> Acetoacetyl-[acp] + NADPH + H+ (R04533, EC 1.1.1.100). Catalysed by 3-oxoacyl-[acyl-carrier protein] reductase: GXM_02248, GXM_03340.
3) (3R)-3-Hydroxybutanoyl-[acyl-carrier protein] => But-2-enoyl-[acyl-carrier protein]. (3R)-3-Hydroxybutanoyl-[acyl-carrier protein] <=> But-2-enoyl-[acyl-carrier protein] + H2O (R04428, EC 4.2.1.59). Catalysed by 3-hydroxyacyl-[acyl-carrier-protein] dehydratase: GXM_06360.
4) But-2-enoyl-[acyl-carrier protein] => Butyryl-[acp]. Butyryl-[acp] + NAD+ <=> But-2-enoyl-[acyl-carrier protein] + NADH + H+ (R04429, EC 1.3.1.9). Catalysed by enoyl-[acyl-carrier protein] reductase I: GXM_05471. Alternatively: Butyryl-[acp] + NADP+ <=> But-2-enoyl-[acyl-carrier protein] + NADPH + H+ (R04430, EC 1.3.1.10). Catalysed by enoyl-[acyl-carrier protein] reductase I: GXM_05471.
5) Butyryl-[acp] + Malonyl-[acyl-carrier protein] => 3-Oxohexanoyl-[acp]. Butyryl-[acp] + Malonyl-[acyl-carrier protein] <=> 3-Oxohexanoyl-[acp] + CO2 + Acyl-carrier protein (R04952, EC 2.3.1.179). Catalysed by 3-oxoacyl-[acyl-carrier-protein] synthase II: GXM_04450, GXM_04622.
6) 3-Oxohexanoyl-[acp] => (3R)-3-Hydroxyhexanoyl-[acyl-carrier protein]. (3R)-3-Hydroxyhexanoyl-[acyl-carrier protein] + NADP+ <=> 3-Oxohexanoyl-[acp] + NADPH + H+ (R04953, EC 1.1.1.100). Catalysed by 3-oxoacyl-[acyl-carrier protein] reductase: GXM_02248, GXM_03340.
7) (3R)-3-Hydroxyhexanoyl-[acyl-carrier protein] => trans-Hex-2-enoyl-[acp]. (3R)-3-Hydroxyhexanoyl-[acyl-carrier protein] <=> trans-Hex-2-enoyl-[acp] + H2O (R04954, EC 4.2.1.59). Catalysed by 3-hydroxyacyl-[acyl-carrier-protein] dehydratase: GXM_06360.
8) trans-Hex-2-enoyl-[acp] => Hexanoyl-[acp]. Hexanoyl-[acp] + NAD+ <=> trans-Hex-2-enoyl-[acp] + NADH + H+ (R04955, EC 1.3.1.9). Catalysed by enoyl-[acyl-carrier protein] reductase I: GXM_05471. Alternatively: Hexanoyl-[acp] + NADP+ <=> trans-Hex-2-enoyl-[acp] + NADPH + H+ (R04956, EC 1.3.1.10). Catalysed by enoyl-[acyl-carrier protein] reductase I: GXM_05471.
9) Hexanoyl-[acp] + Malonyl-[acyl-carrier protein] => 3-Oxooctanoyl-[acp]. Hexanoyl-[acp] + Malonyl-[acyl-carrier protein] <=> 3-Oxooctanoyl-[acp] + CO2 + Acyl-carrier protein (R04957, EC 2.3.1.179). Catalysed by 3-oxoacyl-[acyl-carrier-protein] synthase II: GXM_04450, GXM_04622.
10) 3-Oxooctanoyl-[acp] => (3R)-3-Hydroxyoctanoyl-[acyl-carrier protein]. (3R)-3-Hydroxyoctanoyl-[acyl-carrier protein] + NADP+ <=> 3-Oxooctanoyl-[acp] + NADPH + H+ (R04536, EC 1.1.1.100). Catalysed by 3-oxoacyl-[acyl-carrier protein] reductase: GXM_02248, GXM_03340.
11) (3R)-3-Hydroxyoctanoyl-[acyl-carrier protein] => trans-Oct-2-enoyl-[acp]. (3R)-3-Hydroxyoctanoyl-[acyl-carrier protein] <=> trans-Oct-2-enoyl-[acp] + H2O (R04537, EC 4.2.1.59). Catalysed by 3-hydroxyacyl-[acyl-carrier-protein] dehydratase: GXM_06360.
12) trans-Oct-2-enoyl-[acp] => Octanoyl-[acp]. Octanoyl-[acp] + NAD+ <=> trans-Oct-2-enoyl-[acp] + NADH + H+ (R04958, EC 1.3.1.9). Catalysed by enoyl-[acyl-carrier protein] reductase I: GXM_05471. Alternatively: Octanoyl-[acp] + NADP+ <=> trans-Oct-2-enoyl-[acp] + NADPH + H+ (R04959, EC 1.3.1.10). Catalysed by enoyl-[acyl-carrier protein] reductase I: GXM_05471.
13) Octanoyl-[acp] + Malonyl-[acyl-carrier protein] => 3-Oxodecanoyl-[acp]. Octanoyl-[acp] + Malonyl-[acyl-carrier protein] <=> 3-Oxodecanoyl-[acp] + CO2 + Acyl-carrier protein (R04960, EC 2.3.1.179). Catalysed by 3-oxoacyl-[acyl-carrier-protein] synthase II: GXM_04450, GXM_04622.
14) 3-Oxodecanoyl-[acp] => (3R)-3-Hydroxydecanoyl-[acyl-carrier protein]. (3R)-3-Hydroxydecanoyl-[acyl-carrier protein] + NADP+ <=> 3-Oxodecanoyl-[acp] + NADPH (R04534, EC 1.1.1.100). Catalysed by 3-oxoacyl-[acyl-carrier protein] reductase: GXM_02248, GXM_03340.
15) (3R)-3-Hydroxydecanoyl-[acyl-carrier protein] => trans-Dec-2-enoyl-[acp]. (3R)-3-Hydroxydecanoyl-[acyl-carrier protein] <=> trans-Dec-2-enoyl-[acp] + H2O (R04535, EC 4.2.1.59). Catalysed by 3-hydroxyacyl-[acyl-carrier-protein] dehydratase: GXM_06360.
16) trans-Dec-2-enoyl-[acp] => Decanoyl-[acp]. Decanoyl-[acp] + NAD+ <=> trans-Dec-2-enoyl-[acp] + NADH + H+ (R04961, EC 1.3.1.9). Catalysed by enoyl-[acyl-carrier protein] reductase I: GXM_05471. Alternatively: Decanoyl-[acp] + NADP+ <=> trans-Dec-2-enoyl-[acp] + NADPH + H+ (R04962, EC 1.3.1.10). Catalysed by enoyl-[acyl-carrier protein] reductase I: GXM_05471.
17) Decanoyl-[acp] + Malonyl-[acyl-carrier protein] => 3-Oxododecanoyl-[acp]. Decanoyl-[acp] + Malonyl-[acyl-carrier protein] <=> 3-Oxododecanoyl-[acp] + CO2 + Acyl-carrier protein (R04963, EC 2.3.1.179). Catalysed by 3-oxoacyl-[acyl-carrier-protein] synthase II: GXM_04450, GXM_04622.
18) 3-Oxododecanoyl-[acp] => (3R)-3-Hydroxydodecanoyl-[acyl-carrier protein]. (3R)-3-Hydroxydodecanoyl-[acyl-carrier protein] + NADP+ <=> 3-Oxododecanoyl-[acp] + NADPH + H+ (R04964, EC 1.1.1.100). Catalysed by 3-oxoacyl-[acyl-carrier protein] reductase: GXM_02248, GXM_03340.
19) (3R)-3-Hydroxydodecanoyl-[acyl-carrier protein] => trans-Dodec-2-enoyl-[acp]. (3R)-3-Hydroxydodecanoyl-[acyl-carrier protein] <=> trans-Dodec-2-enoyl-[acp] + H2O (R04965, EC 4.2.1.59). Catalysed by 3-hydroxyacyl-[acyl-carrier-protein] dehydratase: GXM_06360.
20) trans-Dodec-2-enoyl-[acp] => Dodecanoyl-[acyl-carrier protein]. Dodecanoyl-[acyl-carrier protein] + NAD+ <=> trans-Dodec-2-enoyl-[acp] + NADH + H+ (R04724, EC 1.3.1.9). Catalysed by enoyl-[acyl-carrier protein] reductase I: GXM_05471. Alternatively: Dodecanoyl-[acyl-carrier protein] + NADP+ <=> trans-Dodec-2-enoyl-[acp] + NADPH + H+ (R04725, EC 1.3.1.10). Catalysed by enoyl-[acyl-carrier protein] reductase I: GXM_05471.
21) Dodecanoyl-[acyl-carrier protein] + Malonyl-[acyl-carrier protein] => 3-Oxotetradecanoyl-[acp]. Dodecanoyl-[acyl-carrier protein] + Malonyl-[acyl-carrier protein] <=> 3-Oxotetradecanoyl-[acp] + CO2 + Acyl-carrier protein (R04726, EC 2.3.1.179). Catalysed by 3-oxoacyl-[acyl-carrier-protein] synthase II: GXM_04450, GXM_04622.
22) 3-Oxotetradecanoyl-[acp] => (3R)-3-Hydroxytetradecanoyl-[acyl-carrier protein]. (3R)-3-Hydroxytetradecanoyl-[acyl-carrier protein] + NADP+ <=> 3-Oxotetradecanoyl-[acp] + NADPH + H+ (R04566, EC 1.1.1.100). Catalysed by 3-oxoacyl-[acyl-carrier protein] reductase: GXM_02248, GXM_03340.
23) (3R)-3-Hydroxytetradecanoyl-[acyl-carrier protein] => trans-Tetradec-2-enoyl-[acp]. (3R)-3-Hydroxytetradecanoyl-[acyl-carrier protein] <=> trans-Tetradec-2-enoyl-[acp] + H2O (R04568, EC 4.2.1.59). Catalysed by 3-hydroxyacyl-[acyl-carrier-protein] dehydratase: GXM_06360.
24) trans-Tetradec-2-enoyl-[acp] => Tetradecanoyl-[acp]. Tetradecanoyl-[acp] + NAD+ <=> trans-Tetradec-2-enoyl-[acp] + NADH + H+ (R04966, EC 1.3.1.9). Catalysed by enoyl-[acyl-carrier protein] reductase I: GXM_05471. Alternatively: Tetradecanoyl-[acp] + NADP+ <=> trans-Tetradec-2-enoyl-[acp] + NADPH + H+ (R04967, EC 1.3.1.10). Catalysed by enoyl-[acyl-carrier protein] reductase I: GXM_05471.
25) Tetradecanoyl-[acp] + Malonyl-[acyl-carrier protein] => 3-Oxohexadecanoyl-[acp]. Tetradecanoyl-[acp] + Malonyl-[acyl-carrier protein] <=> 3-Oxohexadecanoyl-[acp] + CO2 + Acyl-carrier protein (R04968, EC 2.3.1.179). Catalysed by 3-oxoacyl-[acyl-carrier-protein] synthase II: GXM_04450, GXM_04622.
26) 3-Oxohexadecanoyl-[acp] => (3R)-3-Hydroxypalmitoyl-[acyl-carrier protein]. (3R)-3-Hydroxypalmitoyl-[acyl-carrier protein] + NADP+ <=> 3-Oxohexadecanoyl-[acp] + NADPH + H+ (R04543, EC 1.1.1.100). Catalysed by 3-oxoacyl-[acyl-carrier protein] reductase: GXM_02248, GXM_03340.
27) (3R)-3-Hydroxypalmitoyl-[acyl-carrier protein] => trans-Hexadec-2-enoyl-[acp]. (3R)-3-Hydroxypalmitoyl-[acyl-carrier protein] <=> trans-Hexadec-2-enoyl-[acp] + H2O (R04544, EC 4.2.1.59). Catalysed by 3-hydroxyacyl-[acyl-carrier-protein] dehydratase: GXM_06360.
28) trans-Hexadec-2-enoyl-[acp] => Hexadecanoyl-[acp]. Hexadecanoyl-[acp] + NAD+ <=> trans-Hexadec-2-enoyl-[acp] + NADH + H+ (R04969, EC 1.3.1.9). Catalysed by enoyl-[acyl-carrier protein] reductase I: GXM_05471. Alternatively: Hexadecanoyl-[acp] + NADP+ <=> trans-Hexadec-2-enoyl-[acp] + NADPH + H+ (R04970, EC 1.3.1.10). Catalysed by enoyl-[acyl-carrier protein] reductase I: GXM_05471.

## Reaction sequence 2 (genes listed for only part of it)
1) Acetyl-CoA => Malonyl-CoA. ATP + Acetyl-CoA + HCO3- <=> ADP + Orthophosphate + Malonyl-CoA (R00742, EC 6.4.1.2). Catalysed by acetyl-CoA carboxylase, biotin carboxylase subunit: GXM_01373; acetyl-CoA carboxylase carboxyl transferase subunit alpha: GXM_04005; acetyl-CoA carboxylase carboxyl transferase subunit beta: GXM_04895; acetyl-CoA carboxylase biotin carboxyl carrier protein: GXM_00765.
2) Malonyl-CoA => Malonyl-[acyl-carrier protein]. Malonyl-CoA + Acyl-carrier protein <=> CoA + Malonyl-[acyl-carrier protein] (R01626, EC 2.3.1.39). Catalysed by [acyl-carrier-protein] S-malonyltransferase: GXM_05660.
3) From the substrate of step 1: Acetyl-CoA => Acetyl-[acyl-carrier protein]. Reaction R01624. No gene is listed for this step.
4) Acetyl-[acyl-carrier protein] + Malonyl-[acyl-carrier protein] => Acetoacetyl-[acp]. Reaction R04355 (GXM_04450, GXM_04622), as in step 1 of reaction sequence 1.
Alternative to steps 3-4: Acetyl-CoA + Malonyl-[acyl-carrier protein] => Acetoacetyl-[acp]. Acetyl-CoA + Malonyl-[acyl-carrier protein] <=> Acetoacetyl-[acp] + CoA + CO2 (R10707, EC 2.3.1.180). Catalysed by 3-oxoacyl-[acyl-carrier-protein] synthase III: GXM_00632, GXM_00634, GXM_05661.

## Further reactions
Hexadecanoic acid => Palmitoyl-CoA. ATP + Hexadecanoic acid + CoA <=> AMP + Palmitoyl-CoA + Diphosphate (R01280, EC 6.2.1.3). Catalysed by long-chain-fatty-acid---CoA ligase: GXM_03776.
Hexadecanoyl-[acp] => 3-Oxostearoyl-[acp]. Hexadecanoyl-[acp] + Malonyl-[acyl-carrier protein] <=> 3-Oxostearoyl-[acp] + Acyl-carrier protein + CO2 (R07762, EC 2.3.1.179). Catalysed by 3-oxoacyl-[acyl-carrier-protein] synthase II: GXM_04450, GXM_04622.
3-Oxostearoyl-[acp] => (3R)-3-Hydroxyoctadecanoyl-[acyl-carrier protein]. 3-Oxostearoyl-[acp] + NADPH + H+ <=> (3R)-3-Hydroxyoctadecanoyl-[acyl-carrier protein] + NADP+ (R07763, EC 1.1.1.100). Catalysed by 3-oxoacyl-[acyl-carrier protein] reductase: GXM_02248, GXM_03340.
(3R)-3-Hydroxyoctadecanoyl-[acyl-carrier protein] => (2E)-Octadecenoyl-[acp]. (3R)-3-Hydroxyoctadecanoyl-[acyl-carrier protein] <=> (2E)-Octadecenoyl-[acp] + H2O (R07764, EC 2.3.1.-, 4.2.1.-). Catalysed by 3-hydroxyacyl-[acyl-carrier-protein] dehydratase: GXM_06360.
(2E)-Octadecenoyl-[acp] => Octadecanoyl-[acyl-carrier protein]. (2E)-Octadecenoyl-[acp] + NADH + H+ <=> Octadecanoyl-[acyl-carrier protein] + NAD+ (R07765, EC 1.3.1.9). Catalysed by enoyl-[acyl-carrier protein] reductase I: GXM_05471.

This pathway is Fatty acid metabolism - Nostoc sphaeroides.
KEGG pathway nsh01212
Class: Pathway map

## Modules complete in this genome
beta-Oxidation, acyl-CoA synthesis (M00086)
Fatty acid biosynthesis, initiation (M00082)
Fatty acid biosynthesis, elongation (M00083)
